Propanoate metabolism in Firmicutes bacterium CAG:129_59_24
Subsystem of 1897028.0 (lanl/friendlyNets), a genome-scale metabolic model of Firmicutes bacterium CAG:129_59_24. It holds 5 reactions and 3 genes.
The model file names no subsystems; reactions are grouped by the subsystem or pathway that their identifiers have in BiGG, VMH, KEGG or MetaCyc, so a group may be only a fragment of its pathway.

- Glycerone-phosphate → 2-Oxopropanal + Phosphate in the cytosol. glycerone-phosphate phosphate-lyase (methylglyoxal-forming) (EC 4.2.3.3), encoded by OLA27485.1.
- Propanal + NADH + H+ ⇌ Optal + NAD in the cytosol. Propane-1,3-diol:NAD+ 1-oxidoreductase (EC 1.1.1.1, 1.1.1.202), encoded by OLA27436.1.
- Propionyl-CoA + Phosphate ⇌ Propionyl phosphate + CoA in the cytosol. propanoyl-CoA:phosphate propanoyltransferase (EC 2.3.1.-, 2.3.1.222, 2.3.1.8), encoded by OLA26443.1.
- Formate + Propionyl-CoA → CoA + 2-Oxobutyrate in the cytosol. propanoyl-CoA:formate C-propanoyltransferase (EC 2.3.1.-, 2.3.1.54), no gene assigned.
- 2 Oxidizedferredoxin + CoA + 2-Oxobutyrate → 2 Reducedferredoxin + CO2 + H+ + Propionyl-CoA in the cytosol. 2-oxobutanoate:ferredoxin 2-oxidoreductase (CoA-propanoylating) (EC 1.2.7.1, 1.2.7.2), no gene assigned.